AGORA2 Salmonella enterica subsp enterica serovar Agona str 17 H 06: Fructose and mannose metabolism
Organism: Salmonella enterica subsp enterica serovar Agona str 17 H 06
29 reactions and 59 genes.

1. alpha-D-mannosyl-3-phosphoglycerate phosphohydrolase (AMPGPH)
   2-(alpha-D-Mannosyl)-3-phosphoglycerate + H2O <-> H+ + 2(alpha-D-Mannosyl)-D-glycerate + phosphate  (cytosol)
   Genes: WP_000127031.1

2. D-Fructose 2-phosphate phosphatase (DF2PP)
   beta-D-Fructose 2-phosphate + H2O <-> D-Fructose + H+ + phosphate  (cytosol)
   Genes: WP_000830109.1

3. Hexokinase (D-Fructose:ATP) (HEX7), EC 2.7.1.1, 2.7.1.4
   ATP + D-Fructose -> ADP + D-Fructose 6-phosphate + H+  (cytosol)
   Genes: SA17_RS23110 or WP_001219283.1
   KEGG R00867; MetaNetX MNXR100614

4. ADP:D-fructose-6-phosphate 1-phosphotransferase (ADP1P)
   ADP + D-Fructose 6-phosphate <-> AMP + D-Fructose 1,6-bisphosphate + H+  (cytosol)
   Genes: WP_000350272.1 or WP_000844730.1 or SA17_RS16890 or WP_001520529.1 or SA17_RS25785

5. mannitol-1-phosphate 5-dehydrogenase (M1PD), EC 1.1.1.17
   D-Mannitol 1-phosphate + NAD+ <-> D-Fructose 6-phosphate + H+ + NADH  (cytosol)
   Genes: (SA17_RS17440 or WP_031602417.1) or (SA17_RS17440 or WP_031602417.1)
   MetaNetX MNXR83262

6. Mannose-6-Phosphate Isomerase (MAN6PI), EC 5.3.1.8
   D-Mannose 6-phosphate <-> D-Fructose 6-phosphate  (cytosol)
   Genes: SA17_RS22180 or SA17_RS23130 or SA17_RS22285 or SA17_RS23540 or WP_001170625.1
   KEGG R01819; MetaNetX MNXR101382

7. sorbitol-6-phosphate dehydrogenase (SBTPD), EC 1.1.1.140
   NAD+ + D-Sorbitol 6-phosphate <-> D-Fructose 6-phosphate + H+ + NADH  (cytosol)
   Genes: SA17_RS07115 or SA17_RS07115
   MetaNetX MNXR84172

8. Ketohexokinase (KHK), EC 2.7.1.3
   ATP + D-Fructose -> ADP + D-Fructose 1-phosphate + H+  (cytosol)
   Genes: SA17_RS23595
   Rhea 18148; KEGG R00866; MetaNetX MNXR100936

9. D-Fructose 1-Phosphate D-Glyceraldehyde-3-Phosphate-Lyase (FBA2), EC 4.1.2.13
   D-Fructose 1-phosphate <-> Dihydroxyacetone phosphate + D-Glyceraldehyde  (cytosol)
   Genes: SA17_RS08270
   Rhea 30854; KEGG R02568; MetaNetX MNXR99460

10. L-fuculose 1-phosphate aldolase (FCLPA), EC 4.1.2.17
   L-Fuculose 1-phosphate <-> Dihydroxyacetone phosphate + (S)-lactaldehyde  (cytosol)
   Genes: SA17_RS07820 or SA17_RS12250
   MetaNetX MNXR82812

11. Rhamnulose-1-phosphate aldolase (RMPA), EC 4.1.2.19
   L-Rhamnulose 1-phosphate <-> Dihydroxyacetone phosphate + (S)-lactaldehyde  (cytosol)
   Genes: SA17_RS23000 or WP_001179685.1
   MetaNetX MNXR84117

12. Triokinase (TRIOK), EC 2.7.1.28
   ATP + D-Glyceraldehyde -> ADP + Glyceraldehyde 3-phosphate + H+  (cytosol)
   Genes: SA17_RS07750 or WP_000706331.1 or SA17_RS17825 or WP_000706487.1 or SA17_RS12995 or WP_000706369.1
   KEGG R01059; MetaNetX MNXR104940

13. xylose isomerase (XYLI2), EC 5.3.1.5
   D-glucose <-> D-Fructose  (cytosol)
   Genes: (SA17_RS17575 or WP_001149561.1) or (WP_000790027.1 or SA17_RS15755)
   MetaNetX MNXR93649

14. ATP:erythritol 4-phosphotransferase (ETLPT)
   ATP + Erythritol <-> ADP + D-Erythritol 4-phosphate  (cytosol)
   Genes: WP_000136808.1 or SA17_RS23205

15. Fructose-2, 6-Bisphosphate 2-Phosphatase (FBP26), EC 3.1.3.46
   beta-D-fructofuranose 2,6-bisphosphate(4-) + H2O -> D-Fructose 6-phosphate + phosphate  (cytosol)
   Genes: SA17_RS24505 or SA17_RS17975 or SA17_RS23300
   KEGG R02731; MetaNetX MNXR99466

16. L-fucose isomerase (FCI), EC 5.3.1.25
   L-fucose <-> L-fuculose  (cytosol)
   Genes: SA17_RS07830 or WP_000724126.1
   MetaNetX MNXR2192

17. L-fuculokinase (FCLK), EC 2.7.1.51
   ATP + L-fuculose -> ADP + L-Fuculose 1-phosphate + H+  (cytosol)
   Genes: WP_000806795.1 or SA17_RS07835
   MetaNetX MNXR2193

18. Fucokinase (FK), EC 2.7.1.52
   ATP + L-fucose -> ADP + L-Fucose 1-phosphate + H+  (cytosol)
   Genes: SA17_RS21655 or WP_000091249.1
   MetaNetX MNXR99595

19. Mannose-1-Phosphate Guanylyltransferase (GDP) (MAN1PT2), EC 2.7.7.22
   GDP + H+ + D-Mannose 1-phosphate -> GDP-alpha-D-mannose(2-) + phosphate  (cytosol)
   Genes: (SA17_RS22285 or SA17_RS22180) or (SA17_RS22180 or SA17_RS22285)
   Rhea 12908; KEGG R00883; MetaNetX MNXR101376

20. GDP-D-Mannose Dehydratase (GMAND), EC 4.2.1.47
   GDP-alpha-D-mannose(2-) -> GDP-4-dehydro-6-deoxy-alpha-D-mannose(2-) + H2O  (cytosol)
   Genes: SA17_RS22160 or WP_000048160.1
   Rhea 23823; KEGG R00888; MetaNetX MNXR100377

21. GDP-L-Fucose Synthase (GFUCS), EC 1.1.1.271
   GDP-4-dehydro-6-deoxy-alpha-D-mannose(2-) + H+ + NADPH -> GDP-L-fucose(2-) + NADP+  (cytosol)
   Genes: SA17_RS22165
   Rhea 18888; KEGG R05692; MetaNetX MNXR100108

22. Alpha-galactosidase (EC 3.2.1.22) (MANA4)
   H2O + mannotriose (beta-1,4) <-> D-Galactose + Melibiose  (cytosol)
   Genes: SA17_RS10710
   MetaNetX MNXR79744

23. mannitol:NAD+ 1-oxidoreductase (MNLOR)
   D-Mannitol + NAD+ <-> H+ + D-Mannose + NADH  (cytosol)
   Genes: WP_000965537.1

24. Hexokinase (D-Mannose:ATP) (HEX4), EC 2.7.1.1, 2.7.1.7
   ATP + D-Mannose -> ADP + H+ + D-Mannose 6-phosphate  (cytosol)
   Rhea 11031; KEGG R01326; MetaNetX MNXR95795

25. Phosphomannomutase (PMANM), EC 5.4.2.8
   D-Mannose 1-phosphate <-> D-Mannose 6-phosphate  (cytosol)
   Genes: SA17_RS22290 or WP_001103634.1 or SA17_RS22185
   Rhea 11143; KEGG R01818; MetaNetX MNXR101729

26. L-rhamnose isomerase (RMI), EC 5.3.1.14
   L-Rhamnose <-> L-Rhamnulose  (cytosol)
   Genes: (SA17_RS23005 or WP_000211462.1) or (WP_000211462.1 or SA17_RS23005)
   MetaNetX MNXR4630

27. rhamnulokinase (RMK), EC 2.7.1.5
   ATP + L-Rhamnulose -> ADP + H+ + L-Rhamnulose 1-phosphate  (cytosol)
   Genes: WP_000143953.1 or SA17_RS23010
   MetaNetX MNXR4631

28. D-Sorbitol Dehydrogenase (D-Fructose Producing) (SBTD_D2), EC 1.1.1.14, 1.1.1.15
   NAD+ + D-glucitol -> D-Fructose + H+ + NADH  (cytosol)
   KEGG R00875; MetaNetX MNXR104283

29. salicylaldehyde:NAD+ oxidoreductase (SCALDOR)
   H2O + NAD+ + Salicylaldehyde <-> 2 H+ + NADH + Salicylic acid, o-Hydroxybenzoic acid  (cytosol)
   Genes: WP_000799940.1 or WP_001289141.1 or SA17_RS11760